Pyruvate metabolism in an organism or community that the file does not name
Subsystem of 1056 (emmaatlls/git_repository_emma), a genome-scale metabolic model of an organism or community that the file does not name. It holds 16 reactions and 20 genes.
The model file names no subsystems; reactions are grouped by the subsystem or pathway that their identifiers have in BiGG, VMH, KEGG or MetaCyc, so a group may be only a fragment of its pathway.

1. AADb
   Acetate + ATP <=> Acetyl-adenylate + Diphosphate  (cytosol)
   Genes: LGNGDG_04896

2. AADa
   Acetyl-adenylate + CoA <=> Acetyl-CoA + AMP  (cytosol)
   Genes: LGNGDG_04896

3. Phosphotransacetylase, EC 2.3.1.8
   Acetyl-CoA + Phosphate <=> Acetyl phosphate + CoA  (cytosol)
   Genes: LGNGDG_03420 or LGNGDG_04287

4. Acetate kinase, EC 2.7.2.1, 2.7.2.15
   Acetate + ATP <=> Acetyl phosphate + ADP  (cytosol)
   Genes: LGNGDG_04286

5. 2-alpha-Hydroxyethylthiamine diphosphate lipoamide
   Hydroxy ethyl Thiamin diphosphate + Lipoamide <=> S-Acetyldihydrolipoamide + Thiamine diphosphate  (cytosol)
   Genes: LGNGDG_01517 or LGNGDG_03979

6. Acetyl-CoA synthetase, EC 6.2.1.1
   Acetate + ATP + CoA => Acetyl-CoA + AMP + Diphosphate  (cytosol)
   Genes: LGNGDG_01332 or LGNGDG_01882 or LGNGDG_02873 or LGNGDG_04258 or LGNGDG_04896

7. Alcohol dehydrogenase (L-lactaldehyde), EC 1.1.1.21, 1.1.1.6, 1.1.1.78
   L-Lactaldehyde + NAD+ <=> H+ + Methylglyoxal + NADH  (cytosol)
   Genes: LGNGDG_00763

8. Aldose reductase (acetol)
   Acetol cytosol + H+ + NADPH => (S)-Propane-1,2-diol + NADP+  (cytosol)

9. D-Lactaldehyde NAD+ oxidoreductase (glutathione-formylating)
   Reduced glutathione + D-Lactaldehyde + NAD+ <=> H+ + (R)-S-Lactoylglutathione + NADH  (cytosol)
   Genes: LGNGDG_00763

10. L LACD
   2 Ferricytochrome c C42H52FeN8O6S2 + L-Lactate => 2 Ferrocytochrome c C42H53FeN8O6S2 + Pyruvate  (cytosol)
   Genes: LGNGDG_03131

11. D-lactate dehydrogenase, EC 1.1.1.28
   D-Lactate + NAD+ <=> H+ + NADH + Pyruvate  (cytosol)
   Genes: LGNGDG_01901

12. Lactate racemase, EC 5.1.2.1
   L-Lactate <=> D-Lactate  (cytosol)

13. Sodium transport out via ABC system, EC 3.6.3.15, 3.6.3.7
   ATP [cytosol] + H2O [cytosol] + Sodium [cytosol] => ADP [cytosol] + H+ [cytosol] + Sodium [extracellular space] + Phosphate [cytosol]
   Genes: LGNGDG_04326

14. Oxaloacetate decarboxylase, EC 1.1.1.38, 1.1.1.40, 4.1.1.3
   H+ + Oxaloacetate => CO2 + Pyruvate  (cytosol)
   Genes: LGNGDG_03606

15. Alcohol dehydrogenase  reverse rxn  acetaldehyde   ethanol, EC 1.1.1.1, 1.1.1.71
   Acetaldehyde + H+ + NADH <=> Ethanol + NAD+  (cytosol)
   Genes: LGNGDG_00763 or LGNGDG_04253 or LGNGDG_04317 or LGNGDG_04508 or LGNGDG_04629

16. Alcohol dehydrogenase (ethanol), EC 1.1.1.1, 1.1.1.71
   Ethanol + NAD+ <=> Acetaldehyde + H+ + NADH  (cytosol)
   Genes: LGNGDG_00763 or LGNGDG_02642 or LGNGDG_04508

Genes: LGNGDG_04896, LGNGDG_04286, LGNGDG_01517, LGNGDG_03979, LGNGDG_01332, LGNGDG_01882, LGNGDG_02873, LGNGDG_04258, LGNGDG_00763, LGNGDG_04253, LGNGDG_04317, LGNGDG_04508, LGNGDG_04629, LGNGDG_02642, LGNGDG_01901, LGNGDG_03131, LGNGDG_04326, LGNGDG_03606, LGNGDG_03420, LGNGDG_04287